AGORA2 Staphylococcus aureus M1103: Nucleotide salvage pathway
Organism: Staphylococcus aureus M1103
4 reactions and 4 genes.

reaction | equation | compartment | EC | gene rule | PMID
ADPT: Adenine Phosphoribosyltransferase | Adenine + 5-Phospho-alpha-D-ribose 1-diphosphate -> AMP + Diphosphate | cytosol | 2.4.2.7, 2.4.2.8 | U5S_RS16285 | -
GUAPRT: Guanine Phosphoribosyltransferase | Guanine + 5-Phospho-alpha-D-ribose 1-diphosphate -> GMP + Diphosphate | cytosol | 2.4.2.22, 2.4.2.7, 2.4.2.8 | U5S_RS10370 | -
HXPRT: Hypoxanthine Phosphoribosyltransferase (Hypoxanthine) | Hypoxanthine + 5-Phospho-alpha-D-ribose 1-diphosphate -> IMP + Diphosphate | cytosol | 2.4.2.8 | U5S_RS10370 | -
UPPRT: uracil phosphoribosyltransferase | 5-Phospho-alpha-D-ribose 1-diphosphate + uracil -> Diphosphate + UMP | cytosol | 2.4.2.9 | U5S_RS13835 and (U5S_RS05090 or U5S_RS13835) | -

Genes: U5S_RS16285, U5S_RS10370, U5S_RS13835, U5S_RS05090